Chondroitin sulfate degradation in Homo sapiens
Subsystem of blankName (kaist-sbml/BtaSBML2964), a genome-scale metabolic model of Homo sapiens. It holds 44 reactions and 17 genes.

1. MAR07501
   chondroitin sulfate A (GalNAc4S-GlcA) proteoglycan + H2O => [protein]-L-serine + chondroitin sulfate A (GalNAc4S-GlcA), free chain  (lysosome)

2. MAR07502, EC 3.1.6.12
   chondroitin sulfate A (GalNAc4S-GlcA), free chain + H2O => chondroitin sulfate A (GalNAc4S-GlcA), degradation product 1 + H+ + sulfate  (lysosome)
   Genes: ARSB

3. MAR07504, EC 3.2.1.52
   chondroitin sulfate A (GalNAc4S-GlcA), degradation product 1 + H2O => chondroitin sulfate A (GalNAc4S-GlcA), degradation product 2 + N-acetylgalactosamine  (lysosome)
   Genes: HEXB or HEXD or HEXA

4. MAR07505, EC 3.2.1.31
   chondroitin sulfate A (GalNAc4S-GlcA), degradation product 2 + H2O => chondroitin sulfate A (GalNAc4S-GlcA), degradation product 3 + glucuronate  (lysosome)
   Genes: KL or GUSB

5. MAR07506, EC 3.1.6.12
   chondroitin sulfate A (GalNAc4S-GlcA), degradation product 3 + H2O => chondroitin sulfate A (GalNAc4S-GlcA), degradation product 4 + H+ + sulfate  (lysosome)
   Genes: ARSB

6. MAR07507, EC 3.2.1.35, 3.2.1.52
   chondroitin sulfate A (GalNAc4S-GlcA), degradation product 4 + H2O => chondroitin sulfate A (GalNAc4S-GlcA), degradation product 5 + N-acetylgalactosamine  (lysosome)
   Genes: HEXB or HYAL2 or HYAL4 or SPAM1 or HYAL1 or HEXD or HYAL3 or HEXA

7. MAR07508
   chondroitin sulfate A (GalNAc4S-GlcA), degradation product 5 + 4 H2O => D-xylose + 2 galactose + glucuronate + H+ + sulfate  (lysosome)

8. MAR07503, EC 3.2.1.35, 3.2.1.52
   chondroitin sulfate A (GalNAc4S-GlcA), free chain + 2 H2O => chondroitin sulfate A (GalNAc4S-GlcA), degradation product 2 + H+ + N-acetylgalactosamine + sulfate  (lysosome)
   Genes: HEXB or HYAL2 or HYAL4 or SPAM1 or HYAL1 or HEXD or HYAL3 or HEXA

9. MAR07513
   chondroitin sulfate B - dermatan sulfate (IdoA2S-GalNAc4S) proteoglycan + H2O => [protein]-L-serine + chondroitin sulfate B - dermatan sulfate (IdoA2S-GalNAc4S), free chain  (lysosome)

10. MAR07514, EC 3.1.6.12
   chondroitin sulfate B - dermatan sulfate (IdoA2S-GalNAc4S), free chain + H2O => chondroitin sulfate B - dermatan sulfate (IdoA2S-GalNAc4S), degradation product 1 + H+ + sulfate  (lysosome)
   Genes: ARSB

11. MAR07516, EC 3.2.1.52
   chondroitin sulfate B - dermatan sulfate (IdoA2S-GalNAc4S), degradation product 1 + H2O => chondroitin sulfate B - dermatan sulfate (IdoA2S-GalNAc4S), degradation product 2 + N-acetylgalactosamine  (lysosome)
   Genes: HEXB or HEXD or HEXA

12. MAR07517, EC 3.1.6.13
   chondroitin sulfate B - dermatan sulfate (IdoA2S-GalNAc4S), degradation product 2 + H2O => chondroitin sulfate B - dermatan sulfate (IdoA2S-GalNAc4S), degradation product 3 + H+ + sulfate  (lysosome)
   Genes: IDS

13. MAR07518, EC 3.2.1.76
   chondroitin sulfate B - dermatan sulfate (IdoA2S-GalNAc4S), degradation product 3 + H2O => chondroitin sulfate A (GalNAc4S-GlcA), degradation product 3 + L-iduronic acid  (lysosome)
   Genes: IDUA

14. MAR07515, EC 3.2.1.35, 3.2.1.52
   chondroitin sulfate B - dermatan sulfate (IdoA2S-GalNAc4S), free chain + 2 H2O => chondroitin sulfate B - dermatan sulfate (IdoA2S-GalNAc4S), degradation product 2 + H+ + N-acetylgalactosamine + sulfate  (lysosome)
   Genes: HEXB or HYAL2 or HYAL4 or SPAM1 or HYAL1 or HEXD or HYAL3 or HEXA

15. MAR07525
   chondroitin sulfate C (GalNAc6S-GlcA) proteoglycan + H2O => [protein]-L-serine + chondroitin sulfate C (GalNAc6S-GlcA), free chain  (lysosome)

16. MAR07526, EC 3.1.6.4, 3.2.1.18, 3.2.1.23, 3.4.16.5
   chondroitin sulfate C (GalNAc6S-GlcA), free chain + H2O => chondroitin sulfate C (GalNAc6S-GlcA), degradation product 1 + H+ + sulfate  (lysosome)
   Genes: CTSA and GALNS and GLB1 and NEU1

17. MAR07528, EC 3.2.1.52
   chondroitin sulfate C (GalNAc6S-GlcA), degradation product 1 + H2O => chondroitin sulfate C (GalNAc6S-GlcA), degradation product 2 + N-acetylgalactosamine  (lysosome)
   Genes: HEXB or HEXD or HEXA

18. MAR07529, EC 3.2.1.31
   chondroitin sulfate C (GalNAc6S-GlcA), degradation product 2 + H2O => chondroitin sulfate C (GalNAc6S-GlcA), degradation product 3 + glucuronate  (lysosome)
   Genes: KL or GUSB

19. MAR07530, EC 3.1.6.4, 3.2.1.18, 3.2.1.23, 3.4.16.5
   chondroitin sulfate C (GalNAc6S-GlcA), degradation product 3 + H2O => chondroitin sulfate C (GalNAc6S-GlcA), degradation product 4 + H+ + sulfate  (lysosome)
   Genes: CTSA and GALNS and GLB1 and NEU1

20. MAR07532, EC 3.2.1.52
   chondroitin sulfate C (GalNAc6S-GlcA), degradation product 4 + H2O => chondroitin sulfate C (GalNAc6S-GlcA), degradation product 5 + N-acetylgalactosamine  (lysosome)
   Genes: HEXB or HEXD or HEXA

21. MAR07533
   chondroitin sulfate C (GalNAc6S-GlcA), degradation product 5 + 4 H2O => D-xylose + 2 galactose + glucuronate + H+ + sulfate  (lysosome)

22. MAR07531, EC 3.2.1.52
   chondroitin sulfate C (GalNAc6S-GlcA), degradation product 3 + 2 H2O => chondroitin sulfate C (GalNAc6S-GlcA), degradation product 5 + H+ + N-acetylgalactosamine + sulfate  (lysosome)
   Genes: HEXB or HEXD or HEXA

23. MAR07527, EC 3.2.1.52
   chondroitin sulfate C (GalNAc6S-GlcA), free chain + 2 H2O => chondroitin sulfate C (GalNAc6S-GlcA), degradation product 2 + H+ + N-acetylgalactosamine + sulfate  (lysosome)
   Genes: HEXB or HEXD or HEXA

24. MAR07541
   chondroitin sulfate D (GlcNAc6S-GlcA2S) proteoglycan + H2O => [protein]-L-serine + chondroitin sulfate D (GlcNAc6S-GlcA2S), free chain  (lysosome)

25. MAR07542, EC 3.1.6.4, 3.2.1.18, 3.2.1.23, 3.4.16.5
   chondroitin sulfate D (GlcNAc6S-GlcA2S), free chain + H2O => chondroitin sulfate D (GlcNAc6S-GlcA2S), degradation product 1 + H+ + sulfate  (lysosome)
   Genes: CTSA and GALNS and GLB1 and NEU1

26. MAR07544, EC 3.2.1.52
   chondroitin sulfate D (GlcNAc6S-GlcA2S), degradation product 1 + H2O => chondroitin sulfate D (GlcNAc6S-GlcA2S), degradation product 2 + N-acetylgalactosamine  (lysosome)
   Genes: HEXB or HEXD or HEXA

27. MAR07545
   chondroitin sulfate D (GlcNAc6S-GlcA2S), degradation product 2 + H2O => chondroitin sulfate D (GlcNAc6S-GlcA2S), degradation product 3 + H+ + sulfate  (lysosome)

28. MAR07546, EC 3.2.1.31
   chondroitin sulfate D (GlcNAc6S-GlcA2S), degradation product 3 + H2O => chondroitin sulfate D (GlcNAc6S-GlcA2S), degradation product 4 + glucuronate  (lysosome)
   Genes: KL or GUSB

29. MAR07547, EC 3.1.6.4, 3.2.1.18, 3.2.1.23, 3.4.16.5
   chondroitin sulfate D (GlcNAc6S-GlcA2S), degradation product 4 + H2O => chondroitin sulfate D (GlcNAc6S-GlcA2S), degradation product 5 + H+ + sulfate  (lysosome)
   Genes: CTSA and GALNS and GLB1 and NEU1

30. MAR07549, EC 3.2.1.52
   chondroitin sulfate D (GlcNAc6S-GlcA2S), degradation product 5 + H2O => chondroitin sulfate D (GlcNAc6S-GlcA2S), degradation product 6 + N-acetylgalactosamine  (lysosome)
   Genes: HEXB or HEXD or HEXA

31. MAR07550
   chondroitin sulfate D (GlcNAc6S-GlcA2S), degradation product 6 + H2O => chondroitin sulfate C (GalNAc6S-GlcA), degradation product 5 + H+ + sulfate  (lysosome)

32. MAR07548, EC 3.2.1.52
   chondroitin sulfate D (GlcNAc6S-GlcA2S), degradation product 4 + 2 H2O => chondroitin sulfate D (GlcNAc6S-GlcA2S), degradation product 6 + H+ + N-acetylgalactosamine + sulfate  (lysosome)
   Genes: HEXB or HEXD or HEXA

33. MAR07543, EC 3.2.1.52
   chondroitin sulfate D (GlcNAc6S-GlcA2S), free chain + 2 H2O => chondroitin sulfate D (GlcNAc6S-GlcA2S), degradation product 2 + H+ + N-acetylgalactosamine + sulfate  (lysosome)
   Genes: HEXB or HEXD or HEXA

34. MAR07557
   chondroitin sulfate E (GalNAc4,6diS-GlcA) proteoglycan + H2O => [protein]-L-serine + chondroitin sulfate E (GalNAc4,6diS-GlcA), free chain  (lysosome)

35. MAR07558, EC 3.1.6.12
   chondroitin sulfate E (GalNAc4,6diS-GlcA), free chain + H2O => chondroitin sulfate E (GalNAc4,6diS-GlcA), degradation product 1 + H+ + sulfate  (lysosome)
   Genes: ARSB

36. MAR07560, EC 3.1.6.4, 3.2.1.18, 3.2.1.23, 3.4.16.5
   chondroitin sulfate E (GalNAc4,6diS-GlcA), degradation product 1 + H2O => chondroitin sulfate E (GalNAc4,6diS-GlcA), degradation product 2 + H+ + sulfate  (lysosome)
   Genes: CTSA and GALNS and GLB1 and NEU1

37. MAR07561, EC 3.2.1.52
   chondroitin sulfate E (GalNAc4,6diS-GlcA), degradation product 2 + H2O => chondroitin sulfate E (GalNAc4,6diS-GlcA), degradation product 3 + N-acetylgalactosamine  (lysosome)
   Genes: HEXB or HEXD or HEXA

38. MAR07562, EC 3.2.1.31
   chondroitin sulfate E (GalNAc4,6diS-GlcA), degradation product 3 + H2O => chondroitin sulfate E (GalNAc4,6diS-GlcA), degradation product 4 + glucuronate  (lysosome)
   Genes: KL or GUSB

39. MAR07563, EC 3.2.1.52
   chondroitin sulfate E (GalNAc4,6diS-GlcA), degradation product 4 + 3 H2O => chondroitin sulfate E (GalNAc4,6diS-GlcA), degradation product 7 + 2 H+ + N-acetylgalactosamine + 2 sulfate  (lysosome)
   Genes: HEXB or HEXD or HEXA

40. MAR07567
   chondroitin sulfate E (GalNAc4,6diS-GlcA), degradation product 7 + 5 H2O => D-xylose + 2 galactose + glucuronate + 2 H+ + 2 sulfate  (lysosome)

41. MAR07564, EC 3.1.6.12
   chondroitin sulfate E (GalNAc4,6diS-GlcA), degradation product 4 + H2O => chondroitin sulfate E (GalNAc4,6diS-GlcA), degradation product 5 + H+ + sulfate  (lysosome)
   Genes: ARSB

42. MAR07565, EC 3.4.16.5, 3.2.1.35, 3.1.6.4, 3.2.1.23
   chondroitin sulfate E (GalNAc4,6diS-GlcA), degradation product 5 + H2O => chondroitin sulfate E (GalNAc4,6diS-GlcA), degradation product 6 + H+ + sulfate  (lysosome)
   Genes: CTSA or HYAL2 or HYAL4 or SPAM1 or HYAL1 or GALNS or GLB1 or HYAL3

43. MAR07566, EC 3.2.1.52
   chondroitin sulfate E (GalNAc4,6diS-GlcA), degradation product 6 + H2O => chondroitin sulfate E (GalNAc4,6diS-GlcA), degradation product 7 + N-acetylgalactosamine  (lysosome)
   Genes: HEXB or HEXD or HEXA

44. MAR07559, EC 3.2.1.35, 3.2.1.52
   chondroitin sulfate E (GalNAc4,6diS-GlcA), free chain + 3 H2O => chondroitin sulfate E (GalNAc4,6diS-GlcA), degradation product 3 + 2 H+ + N-acetylgalactosamine + 2 sulfate  (lysosome)
   Genes: HEXB or HYAL2 or HYAL4 or SPAM1 or HYAL1 or HEXD or HYAL3 or HEXA